Exchange and demand reactions in Gardnerella vaginalis
Subsystem of 2702.334 (emmamglass/bacterialvaginosis_interactions), a genome-scale metabolic model of Gardnerella vaginalis. It holds 71 reactions.

Boundary reactions, extracellular, both ways: Mg; Farnesyldiphosphate; Oxaloacetate; Tetradecenoyl-CoA; Selenocysteine; L-ala-L-leu; Trithionate; L-ala-L-gln; K+; FADH2; Mn2+; Acetyl-ACP; 5-Methyltetrahydrofolate; fe3; Ala-Ala; TPP; Citrate; Tetrathionate; UDP-N-acetylglucosamine; Selenite; Co3+; L-Prolinylglycine; Ca2+; fructoselysine; Dethiobiotin; Farnesylfarnesylgeraniol; Cl-; L-met-L-ala; hexadecanoyl-acp; tetracosanoate; Sphinganine 1-phosphate; 3MOP; Catechol; dAMP; Na+; L-alanine-D-glutamate-meso-2,6-diaminoheptanedioate-D-alanine; 3-Methyl-2-oxobutanoate; Malonyl-CoA; Supraene; 1F-beta-D-Fructosylsucrose; L-ala-L-his; O2; H+; Ubiquinol-8; H2O; Sulfite; methymenaquinol 7; L-Alanine; L-Arginine; L-Asparagine; L-Aspartate; L-Cysteine; L-Glutamine; L-Glutamate; Glycine; L-Histidine; L-Isoleucine; L-Leucine; L-Lysine; L-Methionine; L-Phenylalanine; L-Proline; L-Serine; L-Threonine; L-Tryptophan; L-Tyrosine; L-Valine; D-Glucose; Co2+; Fe2+.

Boundary reactions, cytosol, leaves the system: Biomass.